Butanoate metabolism - Clostridium botulinum F Langeland
KEGG pathway cbf00650
Organism: Clostridium botulinum F Langeland (Prokaryotes > Bacteria > Clostridia > Clostridium)
Derived from the reference map by orthology, which does not show that the pathway is active here.
Class: Metabolism > Carbohydrate metabolism

[Reactions]
- Acetyl-CoA <=> Acetoacetyl-CoA. 2 Acetyl-CoA <=> CoA + Acetoacetyl-CoA (R00238, EC 2.3.1.9). Catalysed by acetyl-CoA C-acetyltransferase: CLI_3339.
- L-Glutamate => 4-Aminobutanoate. L-Glutamate <=> 4-Aminobutanoate + CO2 (R00261, EC 4.1.1.15). Catalysed by glutamate decarboxylase: CLI_1981.
- Acetoacetyl-CoA <=> Acetoacetate. Acetoacetyl-CoA + Acetate <=> Acetoacetate + Acetyl-CoA (R01359, EC 2.8.3.8). Catalysed by acetate CoA/acetoacetate CoA-transferase alpha subunit: CLI_2897; acetate CoA/acetoacetate CoA-transferase beta subunit: CLI_2898.
- Acetone <=> Propan-2-ol. Acetone + NADPH + H+ <=> Propan-2-ol + NADP+ (R01550, EC 1.1.1.80). Catalysed by isopropanol dehydrogenase (NADP+): adh (CLI_2960).
- Pyruvate => Acetyl-CoA. Acetyl-CoA + Formate <=> CoA + Pyruvate (R00212, EC 2.3.1.54). Catalysed by formate C-acetyltransferase: pfl (CLI_3354).
- (R)-Acetoin <=> (R,R)-Butane-2,3-diol. (R,R)-Butane-2,3-diol + NAD+ <=> (R)-Acetoin + NADH + H+ (R02946, EC 1.1.1.4). Catalysed by (R,R)-butanediol dehydrogenase / meso-butanediol dehydrogenase / diacetyl reductase: CLI_2266.
- Diacetyl => (R)-Acetoin. (R)-Acetoin + NAD+ <=> Diacetyl + NADH + H+ (R02855, EC 1.1.1.303). Catalysed by (R,R)-butanediol dehydrogenase / meso-butanediol dehydrogenase / diacetyl reductase: CLI_2266.
- Pyruvate => Acetyl-CoA. 2 Reduced ferredoxin + Acetyl-CoA + CO2 + 2 H+ <=> 2 Oxidized ferredoxin + Pyruvate + CoA (R01196, EC 1.2.7.1, 1.2.7.11). Catalysed by 2-oxoglutarate/2-oxoacid ferredoxin oxidoreductase subunit alpha: CLI_3605; pyruvate-ferredoxin/flavodoxin oxidoreductase: CLI_1276, CLI_2810.
- Butanal => Butanoyl-CoA. Butanal + CoA + NAD+ <=> Butanoyl-CoA + NADH + H+ (R01172, EC 1.2.1.10). Catalysed by acetaldehyde dehydrogenase (acetylating): eutE (CLI_2151); acetaldehyde dehydrogenase / alcohol dehydrogenase: adhE (CLI_0416).
- Butanoyl-CoA <=> Butanoylphosphate. Butanoyl-CoA + Orthophosphate <=> CoA + Butanoylphosphate (R01174, EC 2.3.1.19). Catalysed by phosphate butyryltransferase: ptb (CLI_3609), CLI_3178.
- Butanoyl-CoA => Crotonoyl-CoA. Butanoyl-CoA + FAD <=> FADH2 + Crotonoyl-CoA (R01175, EC 1.3.8.1). Catalysed by butyryl-CoA dehydrogenase: bcd (CLI_3338).
- Butanoyl-CoA <=> Butanoic acid. Butanoyl-CoA + Acetate <=> Butanoic acid + Acetyl-CoA (R01179, EC 2.8.3.8). Catalysed by acetate CoA/acetoacetate CoA-transferase alpha subunit: CLI_2897; acetate CoA/acetoacetate CoA-transferase beta subunit: CLI_2898.
- Butanoic acid <=> Butanoylphosphate. ATP + Butanoic acid <=> ADP + Butanoylphosphate (R01688, EC 2.7.2.7). Catalysed by butyrate kinase: buk-1 (CLI_3608), buk-2 (CLI_3610).
- Crotonoyl-CoA <=> (S)-3-Hydroxybutanoyl-CoA. (S)-3-Hydroxybutanoyl-CoA <=> Crotonoyl-CoA + H2O (R03026, EC 4.2.1.150). Catalysed by short-chain-enoyl-CoA hydratase: crt (CLI_3341).
- (S)-3-Hydroxybutanoyl-CoA <=> Acetoacetyl-CoA. (S)-3-Hydroxybutanoyl-CoA + NADP+ <=> Acetoacetyl-CoA + NADPH + H+ (R01976, EC 1.1.1.157). Catalysed by 3-hydroxybutyryl-CoA dehydrogenase: hbd (CLI_3340).
- Butanal <=> 1-Butanol. Butanal + NADH + H+ <=> 1-Butanol + NAD+ (R03544, EC 1.1.1.-). Catalysed by butanol dehydrogenase: CLI_1505.
- Butanal <=> 1-Butanol. Butanal + NADPH + H+ <=> 1-Butanol + NADP+ (R03545, EC 1.1.1.-). Catalysed by butanol dehydrogenase: CLI_1505.
- meso-2,3-Butanediol <=> (S)-Acetoin. meso-2,3-Butanediol + NAD+ <=> (S)-Acetoin + NADH + H+ (R10504, EC 1.1.1.-). Catalysed by (R,R)-butanediol dehydrogenase / meso-butanediol dehydrogenase / diacetyl reductase: CLI_2266.
